One subsystem of Path2Models BMID000000140348, a genome-scale metabolic model of Rickettsia bellii (strain OSU 85-389): 18 reactions and 10 genes.
The model assigns no subsystems; reactions are grouped by the KEGG pathway of their KEGG reaction, so a group may be only a fragment of its pathway. Arrows are two-way because the pipeline did not curate directions.

reaction | equation | compartment | EC | gene rule | PMID
alpha-D-Glucose 6-phosphate ketol-isomerase | alpha-D-glucose 6-phosphate(2-) <=> beta-D-glucose 6-phosphate(2-) | intracellular | 5.1.3.15, 5.3.1.9 | - | -
D-glucose-6-phosphate aldose-ketose-isomerase | beta-D-fructofuranose 6-phosphate(2-) <=> beta-D-glucose 6-phosphate(2-) | intracellular | 5.3.1.9 | - | -
D-glucose 1-epimerase | beta-D-glucose <=> alpha-D-glucose | intracellular | 5.1.3.3 | - | -
D-Fructose-1,6-bisphosphate 1-phosphohydrolase | H2O + D-fructofuranose 1,6-bisphosphate(4-) <=> beta-D-fructofuranose 6-phosphate(2-) + phosphate | intracellular | 3.1.3.11 | - | -
ATP:3-phospho-D-glycerate 1-phosphotransferase | 3-phosphonato-D-glyceroyl phosphate(4-) + ADP <=> 3-phospho-D-glycerate + ATP | intracellular | 2.7.2.3 | - | -
2-Phospho-D-glycerate 2,3-phosphomutase | 3-phospho-D-glycerate <=> 2-phospho-D-glycerate | intracellular | 5.4.2.1, 5.4.2.4 | - | -
2-phospho-D-glycerate hydro-lyase (phosphoenolpyruvate-forming) | H2O + phosphoenolpyruvate <=> 2-phospho-D-glycerate | intracellular | 4.2.1.11 | - | -
D-glyceraldehyde-3-phosphate:NAD+ oxidoreductase (phosphorylating) | H(+) + NADH(2-) + 3-phosphonato-D-glyceroyl phosphate(4-) <=> D-glyceraldehyde 3-phosphate + NAD(+) + phosphate | intracellular | 1.2.1.12, 1.2.1.13, 1.2.1.59 | - | -
D-glyceraldehyde-3-phosphate aldose-ketose-isomerase | glycerone phosphate <=> D-glyceraldehyde 3-phosphate | intracellular | 5.3.1.1 | - | -
D-fructose-1,6-bisphosphate D-glyceraldehyde-3-phosphate-lyase (glycerone-phosphate-forming) | D-fructofuranose 1,6-bisphosphate(4-) <=> D-glyceraldehyde 3-phosphate + glycerone phosphate | intracellular | 4.1.2.13 | - | -
enzyme N6-(dihydrolipoyl)lysine:NAD+ oxidoreductase | H(+) + NADH(2-) + Enzyme N6-(lipoyl)lysine <=> dihydrolipoylprotein + NAD(+) | intracellular | 1.8.1.4 | A1I_03305 or A1I_07480 or A1I_01830 or A1I_01835 or A1I_06305 or A1I_06500 or A1I_06505 | -
acetyl-CoA:enzyme N6-(dihydrolipoyl)lysine S-acetyltransferase | dihydrolipoylprotein + acetyl-CoA(4-) <=> CoA + [Dihydrolipoyllysine-residue acetyltransferase] S-acetyldihydrolipoyllysine | intracellular | 2.3.1.12 | A1I_06305 or A1I_03305 or A1I_06500 or A1I_06505 or A1I_07480 | -
R03270 | H(+) + [Dihydrolipoyllysine-residue acetyltransferase] S-acetyldihydrolipoyllysine + Thiamine diphosphate <=> 2-Hydroxyethyl-ThPP + Enzyme N6-(lipoyl)lysine | intracellular | 1.2.4.1 | A1I_06500 or A1I_06505 or A1I_03305 or A1I_06305 or A1I_07480 | -
pyruvate:thiamin diphosphate acetaldehydetransferase (decarboxylating) | H(+) + H(+) + pyruvate + Thiamine diphosphate <=> CO(2) + 2-Hydroxyethyl-ThPP | intracellular | 1.2.4.1, 2.2.1.6, 4.1.1.1 | A1I_06500 or A1I_06505 or A1I_03305 or A1I_06305 or A1I_07480 or MetaCyc_GH75_1233_MONOMER or MetaCyc_GH75_1232_MONOMER | -
pyruvate:ferredoxin 2-oxidoreductase (CoA-acetylating) | H(+) + CO(2) + reduced ferredoxin + acetyl-CoA(4-) <=> CoA + oxidized ferredoxin + pyruvate | intracellular | 1.2.7.-, 1.2.7.1 | A1I_03305 or A1I_06305 or A1I_06500 or A1I_06505 or A1I_07480 | -
ATP:pyruvate 2-O-phosphotransferase | pyruvate + ATP <=> H(+) + ADP + phosphoenolpyruvate | intracellular | 2.7.1.40 | A1I_00785 | -
ATP:oxaloacetate carboxy-lyase (transphosphorylating;phosphoenolpyruvate-forming) | CO(2) + ADP + phosphoenolpyruvate <=> ATP + oxaloacetate | intracellular | 4.1.1.49 | - | -
ethanol:NAD+ oxidoreductase | H(+) + NADH(2-) + acetaldehyde <=> ethanol + NAD(+) | intracellular | 1.1.1.1, 1.1.1.6, 1.1.1.71, 1.1.1.78 | - | -

Subsystem: Glycolysis / Gluconeogenesis